Lactobacillus delbrueckii subsp. lactis DSM 20072 (Tjmoutinho/Lactobacillus): Citrate cycle (TCA cycle)
Organism: Lactobacillus delbrueckii subsp. lactis DSM 20072
3 reactions and 2 genes.
The model file names no subsystems; reactions are grouped by the subsystem or pathway that their identifiers have in BiGG, VMH, KEGG or MetaCyc, so a group may be only a fragment of its pathway.

1. (S)-malate hydro-lyase (fumarate-forming), EC 4.2.1.2
   L-Malate ⇌ H2O + Fumarate  (cytosol)
   Genes: 888027_._6_._peg_._1252

2. isocitrate hydro-lyase (cis-aconitate-forming), EC 4.2.1.3
   Isocitrate ⇌ H2O + cis-Aconitate  (cytosol)
   Genes: 888027_._6_._peg_._581

3. citrate hydro-lyase (cis-aconitate-forming), EC 4.2.1.3, 4.2.1.4
   Citrate ⇌ H2O + cis-Aconitate  (cytosol)
   Genes: 888027_._6_._peg_._581

Genes: 888027_._6_._peg_._1252, 888027_._6_._peg_._581